Path2Models BMID000000140418: Reactions with no subsystem (part 2 of 4)
Organism: Acetohalobium arabaticum (strain ATCC 49924 / DSM 5501 / Z-7288)
564 reactions and 346 genes.

151. MNXR49618_i
   an L-cysteine desulfurase + S-sulfanyl-[acceptor] ⇌ an [L-cysteine desulfurase]-S-sulfanyl-L-cysteine + a sulfur acceptor  (intracellular)
   Genes: MetaCyc_GHPK_954_MONOMER or MetaCyc_GHPK_2111_MONOMER or MetaCyc_GHPK_2424_MONOMER or MetaCyc_GHPK_674_MONOMER or MetaCyc_GHPK_780_MONOMER or MetaCyc_GHPK_1353_MONOMER

152. MNXR22265_i
   AMP + an L-cysteine desulfurase + a thiocarboxy-adenylated-[ThiS-Protein] ⇌ an [L-cysteine desulfurase]-S-sulfanyl-L-cysteine + a carboxy-adenylated-[ThiS sulfur-carrier protein]  (intracellular)

153. MNXR22178_i, EC 2.8.1.11
   a carboxy-adenylated small subunit of molybdopterin synthase + an [L-cysteine desulfurase]-S-sulfanyl-L-cysteine ⇌ a thiocarboxylated small subunit of molybdopterin synthase + AMP + an L-cysteine desulfurase  (intracellular)

154. MNXR63500_i, EC 2.8.1.12
   2 a small subunit of molybdopterin synthase + molybdopterin(3-) ⇌ 2 a thiocarboxylated small subunit of molybdopterin synthase + precursor Z + H2O  (intracellular)

155. MNXR9544_i, EC 4.1.99.18
   diphosphate(3-) + precursor Z ⇌ GTP  (intracellular)
   Genes: MetaCyc_GHPK_2156_MONOMER

156. MNXR24160_i, EC 2.8.1.7
   L-cysteine zwitterion + an L-cysteine desulfurase ⇌ L-alanine zwitterion + an [L-cysteine desulfurase]-S-sulfanyl-L-cysteine  (intracellular)
   Genes: MetaCyc_GHPK_954_MONOMER or MetaCyc_GHPK_2111_MONOMER or MetaCyc_GHPK_2424_MONOMER or MetaCyc_GHPK_674_MONOMER or MetaCyc_GHPK_780_MONOMER or MetaCyc_GHPK_1353_MONOMER

157. MNXR62633_i, EC 2.8.1.7
   H(+) + L-cysteine zwitterion + a sulfur acceptor ⇌ L-alanine zwitterion + S-sulfanyl-[acceptor]  (intracellular)
   Genes: MetaCyc_GHPK_954_MONOMER or MetaCyc_GHPK_2111_MONOMER or MetaCyc_GHPK_2424_MONOMER or MetaCyc_GHPK_674_MONOMER or MetaCyc_GHPK_780_MONOMER or MetaCyc_GHPK_1353_MONOMER

158. MNXR49860_i, EC 2.8.1.-
   H(+) + S-adenosyl-L-homocysteine + 5'-deoxyadenosine + L-methionine zwitterion + an unsulfurated sulfur acceptor + 2-methylthio-N-6-isopentyl adenosine-37 tRNA ⇌ 2 S-adenosyl-L-methionine + N-6-isopentyl adenosine-37 tRNA + S-sulfanyl-[acceptor]  (intracellular)
   Genes: MetaCyc_GHPK_1221_MONOMER

159. MNXR24120_i, EC 2.4.99.17
   2 H(+) + an epoxyqueuosine34 in tRNA + adenine + L-methionine zwitterion ⇌ a 7-aminomethyl-7-deazaguanosine34 in tRNA + S-adenosyl-L-methionine  (intracellular)
   Genes: MetaCyc_GHPK_755_MONOMER

160. MNXR63854_i, EC 2.4.2.29
   7-ammoniomethyl-7-deazaguanine + a guanine34 in tRNA ⇌ a 7-aminomethyl-7-deazaguanosine34 in tRNA + guanine  (intracellular)
   Genes: MetaCyc_GHPK_756_MONOMER

161. MNXR24172_i, EC 3.2.2.1
   H2O + guanosine ⇌ aldehydo-D-ribose + guanine  (intracellular)

162. MNXR5507_i, EC 3.2.2.-
   H2O + cytidine ⇌ aldehydo-D-ribose + cytosine  (intracellular)

163. MNXR6175_i, EC 3.2.2.3
   H2O + uridine ⇌ uracil + aldehydo-D-ribose  (intracellular)

164. MNXR24255_i
   beta-D-ribose ⇌ aldehydo-D-ribose  (intracellular)

165. MNXR20082_i, EC 3.2.2.7
   H2O + adenosine ⇌ adenine + aldehydo-D-ribose  (intracellular)

166. MNXR21667_i, EC 2.4.2.1
   5'-chloro-5'-deoxyadenosine + phosphate ⇌ 5-chloro-5-deoxyribose 1-phosphate + adenine  (intracellular)
   Genes: MetaCyc_GHPK_1792_MONOMER

167. MNXR21687_i, EC 2.4.2.1
   5'-deoxy-5'-fluoroadenosine + phosphate ⇌ 5-fluoro-5-deoxy-D-ribose-1-phosphate + adenine  (intracellular)
   Genes: MetaCyc_GHPK_1792_MONOMER

168. MNXR21688_i, EC 5.3.1.-
   5-fluoro-5-deoxy-D-ribose-1-phosphate ⇌ 5-fluoro-5-deoxy-d-ribulose-1-phosphate  (intracellular)

169. MNXR21689_i
   fluoroacetaldehyde + glycerone phosphate ⇌ 5-fluoro-5-deoxy-d-ribulose-1-phosphate  (intracellular)

170. MNXR62085_i, EC 2.4.2.29
   H(+) + queuine + a guanine34 in tRNA ⇌ guanine + queuosine at position 34 of a tRNA  (intracellular)
   Genes: MetaCyc_GHPK_756_MONOMER

171. MNXR49556_i
   an epoxyqueuosine34 in tRNA ⇌ queuosine at position 34 of a tRNA  (intracellular)
   Genes: MetaCyc_GHPK_1988_MONOMER

172. MNXR19361_i, EC 2.1.1.77
   H(+) + S-adenosyl-L-homocysteine + a protein L-β-isoaspartate α-methyl ester ⇌ S-adenosyl-L-methionine + a [protein]-L-β-isoaspartate  (intracellular)
   Genes: MetaCyc_GHPK_1390_MONOMER

173. MNXR37816_i, EC 2.1.1.131
   H(+) + S-adenosyl-L-methionine + cobalt-precorrin-3 ⇌ S-adenosyl-L-homocysteine + cobalt-precorrin-4  (intracellular)
   Genes: MetaCyc_GHPK_60_MONOMER or MetaCyc_GHPK_904_MONOMER

174. MNXR37817_i, EC 2.1.1.133
   S-adenosyl-L-homocysteine + cobalt-precorrin-5A ⇌ S-adenosyl-L-methionine + cobalt-precorrin-4  (intracellular)
   Genes: MetaCyc_GHPK_902_MONOMER

175. MNXR21572_i, EC 2.1.1.170
   N7-methylguanine527 in 16S rRNA + S-adenosyl-L-homocysteine ⇌ guanine527 in 16S rRNA + S-adenosyl-L-methionine  (intracellular)
   Genes: MetaCyc_GHPK_2431_MONOMER

176. MNXR36765_i, EC 2.1.1.131
   2 H(+) + precorrin-4(8-) + S-adenosyl-L-homocysteine ⇌ S-adenosyl-L-methionine + precorrin-3B  (intracellular)
   Genes: MetaCyc_GHPK_904_MONOMER

177. MNXR37261_i, EC 1.14.13.83
   H2O + NAD(+) + precorrin-3B ⇌ H(+) + NADH(2-) + precorrin-3A(7-) + dioxygen  (intracellular)

178. MNXR22349_i
   NADH(2-) + H2O ⇌ (6R)-6beta-hydroxy-1,4,5,6-tetrahydronicotinamide adenine dinucleotide  (intracellular)

179. MNXR23952_i, EC 1.3.1.9
   H(+) + NADH(2-) + a trans dodec-2-enoyl-[acp] ⇌ a dodecanoyl-[acp] + NAD(+)  (intracellular)

180. MNXR63796_i, EC 2.3.1.41
   H(+) + a dodecanoyl-[acp] + malonyl-CoA ⇌ CoA + CO(2) + a 3-oxo-myristoyl-[acp]  (intracellular)
   Genes: MetaCyc_GHPK_1080_MONOMER or MetaCyc_GHPK_1086_MONOMER or MetaCyc_GHPK_1564_MONOMER

181. MNXR20389_i, EC 1.4.4.2
   glycine + a [glycine-cleavage complex H protein] N6-lipoyl-L-lysine ⇌ a [glycine-cleavage complex H protein] N6-aminomethyldihydrolipoyl-L-lysine + CO(2)  (intracellular)

182. MNXR63219_i
   H(+) + a 2(R)-hydroperoxy fatty acid ⇌ CO(2) + H2O + fatty aldehyde  (intracellular)

183. MNXR62871_i, EC 4.1.1.-
   H(+) + 3-oxo monocarboxylic acid ⇌ CO(2) + methyl ketone  (intracellular)

184. MNXR24112_i, EC 1.2.4.1
   H(+) + pyruvate + a [pyruvate dehydrogenase E2 protein] N6-lipoyl-L-lysine ⇌ CO(2) + a [pyruvate dehydrogenase E2 protein] N6-S-acetyldihydrolipoyl-L-lysine  (intracellular)

185. MNXR62612_i
   Thiamine diphosphate + a [pyruvate dehydrogenase E2 protein] N6-S-acetyldihydrolipoyl-L-lysine ⇌ a [pyruvate dehydrogenase E2 protein] N6-lipoyl-L-lysine + 2-Hydroxyethyl-ThPP  (intracellular)

186. 2-Acetolactate pyruvate-lyase (carboxylating) (MNXR56370_i), EC 2.2.1.6
   pyruvate + 2-Hydroxyethyl-ThPP ⇌ H(+) + 2-acetyllactate + Thiamine diphosphate  (intracellular)
   Genes: Acear_0205 or Acear_0206 or Acear_0636 or Acear_1212

187. MNXR57101_i, EC 2.7.6.2
   H(+) + AMP + Thiamine diphosphate ⇌ ATP + thiamine(1+)  (intracellular)
   Genes: MetaCyc_GHPK_1250_MONOMER or MetaCyc_GHPK_1807_MONOMER

188. MNXR5047_i, EC 3.1.3.2
   H2O + thiamine(1+) monophosphate(2-) ⇌ thiamine(1+) + phosphate  (intracellular)

189. MNXR55115_i, EC 3.5.1.6
   H(+) + H(+) + 3-ureido-isobutyrate + H2O ⇌ CO(2) + NH4(+) + (R)-3-aminoisobutyric acid zwitterion  (intracellular)
   Genes: MetaCyc_GHPK_502_MONOMER

190. MNXR37883_i, EC 2.3.1.41
   CO(2) + a 3-oxo-dodecanoyl-[acp] + holo-[acyl-carrier protein] ⇌ a decanoyl-[acp] + a malonyl-[acp]  (intracellular)
   Genes: MetaCyc_GHPK_1080_MONOMER or MetaCyc_GHPK_1086_MONOMER or MetaCyc_GHPK_1564_MONOMER

191. MNXR23951_i, EC 1.3.1.9
   H(+) + NADH(2-) + a trans-Δ2-decenoyl-[acp] ⇌ a decanoyl-[acp] + NAD(+)  (intracellular)

192. MNXR63795_i, EC 2.3.1.41
   H(+) + a decanoyl-[acp] + malonyl-CoA ⇌ CoA + CO(2) + a 3-oxo-dodecanoyl-[acp]  (intracellular)
   Genes: MetaCyc_GHPK_1080_MONOMER or MetaCyc_GHPK_1086_MONOMER or MetaCyc_GHPK_1564_MONOMER

193. MNXR63792_i, EC 2.3.1.41
   H(+) + a butyryl-[acp] + malonyl-CoA ⇌ CoA + CO(2) + a 3-oxo-hexanoyl-[acp]  (intracellular)
   Genes: MetaCyc_GHPK_1080_MONOMER or MetaCyc_GHPK_1086_MONOMER or MetaCyc_GHPK_1564_MONOMER

194. MNXR37880_i, EC 2.3.1.41
   CO(2) + a 3-oxo-hexanoyl-[acp] + holo-[acyl-carrier protein] ⇌ a butyryl-[acp] + a malonyl-[acp]  (intracellular)
   Genes: MetaCyc_GHPK_1080_MONOMER or MetaCyc_GHPK_1086_MONOMER or MetaCyc_GHPK_1564_MONOMER

195. MNXR23948_i, EC 1.3.1.9
   H(+) + NADH(2-) + a crotonyl-[acp] ⇌ a butyryl-[acp] + NAD(+)  (intracellular)

196. MNXR23949_i, EC 1.3.1.9
   H(+) + NADH(2-) + a trans hex-2-enoyl-[acp] ⇌ a hexanoyl-[acp] + NAD(+)  (intracellular)

197. MNXR63793_i, EC 2.3.1.41
   H(+) + a hexanoyl-[acp] + malonyl-CoA ⇌ CoA + CO(2) + a 3-oxo-octanoyl-[acp]  (intracellular)
   Genes: MetaCyc_GHPK_1080_MONOMER or MetaCyc_GHPK_1086_MONOMER or MetaCyc_GHPK_1564_MONOMER

198. R03758 (MNXR731_i), EC 1.1.1.103
   2 H(+) + L-2-amino-3-oxobutanoate ⇌ ammonioacetone + CO(2)  (intracellular)

199. MNXR64018_i, EC 2.3.1.41
   a cis-delta19-C38:1-[acp] + a malonyl-[acp] ⇌ a cis-delta21-3-oxo-C40:1-[acp] + CO(2) + holo-[acyl-carrier protein]  (intracellular)
   Genes: MetaCyc_GHPK_1080_MONOMER or MetaCyc_GHPK_1086_MONOMER or MetaCyc_GHPK_1564_MONOMER

200. MNXR38007_i, EC 2.3.1.51
   1-palmitoyl-sn-glycerol 3-phosphate + a palmitoyl-[acp] ⇌ dipalmitoyl phosphatidate + holo-[acyl-carrier protein]  (intracellular)

201. MNXR63775_i, EC 3.1.2.14
   H2O + a stearoyl-[acp] ⇌ H(+) + stearate + holo-[acyl-carrier protein]  (intracellular)

202. RXN3O-1803
   a palmitoyl-[acp] + a malonyl-[acp] ⇌ a 3-oxo-stearoyl-[acp] + CO(2) + holo-[acyl-carrier protein]  (intracellular)
   Genes: MetaCyc_GHPK_1080_MONOMER or MetaCyc_GHPK_1086_MONOMER or MetaCyc_GHPK_1564_MONOMER

203. MNXR63788_i, EC 2.3.1.41
   H(+) + a palmitoyl-[acp] + malonyl-CoA ⇌ a 3-oxo-stearoyl-[acp] + CoA + CO(2)  (intracellular)
   Genes: MetaCyc_GHPK_1080_MONOMER or MetaCyc_GHPK_1086_MONOMER or MetaCyc_GHPK_1564_MONOMER

204. MNXR23932_i, EC 1.1.1.100
   H(+) + a 3-oxo-stearoyl-[acp] + NADPH ⇌ a (R)-3-hydroxystearoyl-[acp] + NADP(+)  (intracellular)
   Genes: MetaCyc_GHPK_1083_MONOMER

205. MNXR23933_i, EC 4.2.1.59
   a trans-octadec-2-enoyl-[acp] + H2O ⇌ a (R)-3-hydroxystearoyl-[acp]  (intracellular)
   Genes: MetaCyc_GHPK_2275_MONOMER

206. MNXR24132_i, EC 1.3.1.10
   H(+) + a trans-Δ3-cis-Δ5-dodecenoyl-[acp] + NADPH ⇌ a cis-Δ5-dodecenoyl-[acp] + NADP(+)  (intracellular)

207. MNXR37315_i, EC 2.3.1.41
   a 3-oxo-cis-Δ7-tetradecenoyl-[acp] + CO(2) + holo-[acyl-carrier protein] ⇌ a cis-Δ5-dodecenoyl-[acp] + a malonyl-[acp]  (intracellular)
   Genes: MetaCyc_GHPK_1080_MONOMER or MetaCyc_GHPK_1086_MONOMER or MetaCyc_GHPK_1564_MONOMER

208. MNXR64033_i, EC 2.3.1.41
   a cis-delta7-C26:1-[acp] + a malonyl-[acp] ⇌ a cis-delta9-3-oxo-C28:1-[acp] + CO(2) + holo-[acyl-carrier protein]  (intracellular)
   Genes: MetaCyc_GHPK_1080_MONOMER or MetaCyc_GHPK_1086_MONOMER or MetaCyc_GHPK_1564_MONOMER

209. MNXR37413_i, EC 2.3.1.41
   a 3-oxo-pimelyl-[acp] methyl ester + CO(2) + holo-[acyl-carrier protein] ⇌ a glutaryl-[acp] methyl ester + a malonyl-[acp]  (intracellular)
   Genes: MetaCyc_GHPK_1080_MONOMER or MetaCyc_GHPK_1086_MONOMER or MetaCyc_GHPK_1564_MONOMER

210. MNXR64084_i, EC 2.3.1.41
   a cis-delta15-C34:1-[acp] + a malonyl-[acp] ⇌ a cis-delta17-3-oxo-C36:1-[acp] + CO(2) + holo-[acyl-carrier protein]  (intracellular)
   Genes: MetaCyc_GHPK_1080_MONOMER or MetaCyc_GHPK_1086_MONOMER or MetaCyc_GHPK_1564_MONOMER

211. MNXR64086_i, EC 1.1.1.100
   H(+) + a cis-delta17-3-oxo-C36:1-[acp] + NADPH ⇌ a cis-delta17-3-hydroxyC36:1-[acp] + NADP(+)  (intracellular)
   Genes: MetaCyc_GHPK_1083_MONOMER

212. MNXR62701_i
   H(+) + NADPH + selenodiglutathione(2-) ⇌ H(+) + NADP(+) + glutathione + glutathioselenol(1-)  (intracellular)

213. MNXR62703_i
   H(+) + NADPH + glutathioselenol(1-) ⇌ NADP(+) + glutathione + hydrogen selenide  (intracellular)

214. MNXR23095_i
   glutathione + intracellular S0 ⇌ S-sulfanylglutathionate(1-)  (intracellular)

215. MNXR37333_i
   2 H(+) + 2 S-sulfanylglutathionate(1-) ⇌ bisorganyltrisulfane + hydrogen sulfide  (intracellular)

216. MNXR62674_i, EC 1.8.4.9
   3 H(+) + selenous acid + AMP + glutathione disulfide(2-) ⇌ 2 H(+) + adenosine 5'-phosphoselenate + 2 glutathione  (intracellular)

217. reduced-riboflavin:NADP+ oxidoreductase (MNXR2261_i), EC 1.5.1.30, 1.5.1.41
   2 H(+) + riboflavin + NADPH ⇌ H(+) + reduced riboflavin + NADP(+)  (intracellular)
   Genes: MetaCyc_GHPK_736_MONOMER

218. MNXR3146_i, EC 1.1.1.86
   H(+) + (S)-2-hydroxy-2-ethyl-3-oxobutanoate + NADPH ⇌ (2R,3R)-2,3-dihydroxy-3-methylpentanoate + NADP(+)  (intracellular)
   Genes: MetaCyc_GHPK_233_MONOMER

219. RXN-14014
   (4S)-4-hydroxy-2,3,4,5-tetrahydro-(2S)-dipicolinate + NADPH + H(+) ⇌ (S)-2,3,4,5-tetrahydrodipicolinate(2-) + NADP(+) + H2O  (intracellular)
   Genes: MetaCyc_GHPK_1662_MONOMER

220. MNXR37828_i, EC 1.14.13.-
   3 H(+) + NADP(+) + divinyl protochlorophyllide a ⇌ NADPH + 131-oxo-magnesium-protoporphyrin IX 13-monomethyl ester  (intracellular)

221. MNXR37827_i, EC 1.14.13.-
   3 H(+) + NADP(+) + 131-oxo-magnesium-protoporphyrin IX 13-monomethyl ester ⇌ NADPH + 131-hydroxy-magnesium-protoporphyrin IX 13-monomethyl ester  (intracellular)

222. MNXR52397_i, EC 1.14.13.-
   H2O + NADPH + magnesium-protoporphyrin IX 13-monomethyl ester ⇌ 3 H(+) + NADP(+) + 131-hydroxy-magnesium-protoporphyrin IX 13-monomethyl ester  (intracellular)

223. MNXR62989_i, EC 1.1.1.100
   H(+) + NADPH + 3-oxo-docosapentaenoyl-CoA ⇌ NADP(+) + 3-hydroxy-docosapentaenoyl-CoA  (intracellular)
   Genes: MetaCyc_GHPK_1083_MONOMER

224. MNXR23861_i, EC 1.1.1.100
   H(+) + NADPH + an acetoacetyl-[acp] ⇌ NADP(+) + a (R)-3-hydroxybutanoyl-[acp]  (intracellular)
   Genes: MetaCyc_GHPK_1083_MONOMER

225. MNXR20006_i, EC 4.2.1.59
   H2O + a crotonyl-[acp] ⇌ a (R)-3-hydroxybutanoyl-[acp]  (intracellular)
   Genes: MetaCyc_GHPK_2275_MONOMER

226. MNXR62733_i, EC 1.1.1.100
   H(+) + NADPH + 3-oxo-eicosatrienoyl-CoA ⇌ NADP(+) + 3-hydroxy-eicosatrienoyl-CoA  (intracellular)
   Genes: MetaCyc_GHPK_1083_MONOMER

227. MNXR1262_i
   H(+) + cobalt-precorrin-6A + NADPH ⇌ cobalt-precorrin-6B + NADP(+)  (intracellular)
   Genes: MetaCyc_GHPK_905_MONOMER

228. MNXR17541_i, EC 2.1.1.-
   H(+) + S-adenosyl-L-homocysteine + cobalt-precorrin-7 ⇌ S-adenosyl-L-methionine + cobalt-precorrin-6B  (intracellular)
   Genes: MetaCyc_GHPK_899_MONOMER

229. MNXR32316_i, EC 2.1.1.152
   H(+) + S-adenosyl-L-homocysteine + acetate + precorrin-6A ⇌ precorrin-5(8-) + S-adenosyl-L-methionine + H2O  (intracellular)

230. MNXR4115_i, EC 2.1.1.130
   H(+) + precorrin-3A(7-) + S-adenosyl-L-homocysteine ⇌ S-adenosyl-L-methionine + precorrin-2(7-)  (intracellular)
   Genes: MetaCyc_GHPK_901_MONOMER

231. MNXR61936_i, EC 1.3.1.76
   2 H(+) + NADH(2-) + sirohydrochlorin ⇌ H(+) + precorrin-2(7-) + NAD(+)  (intracellular)
   Genes: MetaCyc_GHPK_590_MONOMER

232. MNXR6043_i, EC 2.1.1.107
   S-adenosyl-L-homocysteine + precorrin-2(7-) ⇌ S-adenosyl-L-methionine + precorrin-1(8-)  (intracellular)
   Genes: MetaCyc_GHPK_590_MONOMER

233. S-adenosyl-L-methionine:uroporphyrinogen-III C-methyltransferase (MNXR5475_i), EC 2.1.1.107
   H(+) + S-adenosyl-L-homocysteine + precorrin-1(8-) ⇌ S-adenosyl-L-methionine + uroporphyrinogen III(8-)  (intracellular)
   Genes: MetaCyc_GHPK_952_MONOMER or MetaCyc_GHPK_2037_MONOMER or MetaCyc_GHPK_590_MONOMER

234. MNXR37815_i, EC 2.1.1.151
   H(+) + S-adenosyl-L-homocysteine + cobalt-precorrin-3 ⇌ S-adenosyl-L-methionine + cobalt-precorrin-2  (intracellular)
   Genes: MetaCyc_GHPK_901_MONOMER

235. MNXR63613_i, EC 4.99.1.3
   4 H(+) + cobalt-precorrin-2 ⇌ precorrin-2(7-) + Co(2+)  (intracellular)

236. MNXR5286_i, EC 2.1.1.107
   H(+) + 2 S-adenosyl-L-homocysteine + precorrin-2(7-) ⇌ 2 S-adenosyl-L-methionine + uroporphyrinogen III(8-)  (intracellular)
   Genes: MetaCyc_GHPK_952_MONOMER or MetaCyc_GHPK_2037_MONOMER or MetaCyc_GHPK_590_MONOMER

237. MNXR64212_i, EC 2.1.1.35
   H(+) + S-adenosyl-L-homocysteine + a tRNA containing 5-methyluridine54 ⇌ S-adenosyl-L-methionine + a tRNA uridine54  (intracellular)
   Genes: MetaCyc_GHPK_2136_MONOMER

238. MNXR21575_i, EC 2.1.1.192
   2 S-adenosyl-L-methionine + adenine2503 in 23S rRNA ⇌ 2-methyladenine2503 in 23S rRNA + S-adenosyl-L-homocysteine + 5'-deoxyadenosine + L-methionine zwitterion  (intracellular)
   Genes: MetaCyc_GHPK_1516_MONOMER

239. MNXR9219_i, EC 2.1.1.196
   2 H(+) + S-adenosyl-L-methionine + cobalt-precorrin-7 ⇌ CO(2) + S-adenosyl-L-homocysteine + cobalt-precorrin-8x  (intracellular)
   Genes: MetaCyc_GHPK_899_MONOMER

240. MNXR37818_i
   cobalt-precorrin-8x ⇌ cobyrinate  (intracellular)
   Genes: MetaCyc_GHPK_897_MONOMER

241. MNXR63614_i, EC 6.3.5.11
   2 H2O + 2 ATP + 2 L-glutamine zwitterion + cobyrinate ⇌ 3 H(+) + 2 ADP + 2 L-glutamate + 2 phosphate + cob(II)yrinic acid a,c diamide(4-)  (intracellular)
   Genes: MetaCyc_GHPK_910_MONOMER or MetaCyc_GHPK_1053_MONOMER or MetaCyc_GHPK_1369_MONOMER or MetaCyc_GHPK_1374_MONOMER or MetaCyc_GHPK_1704_MONOMER or MetaCyc_GHPK_1876_MONOMER or MetaCyc_GHPK_1877_MONOMER or MetaCyc_GHPK_1990_MONOMER or MetaCyc_GHPK_2428_MONOMER

242. MNXR62101_i, EC 1.16.8.1
   3 H(+) + flavin mononucleotide + 2 cob(I)yrinate a,c-diamide ⇌ FMNH2 + 2 cob(II)yrinic acid a,c diamide(4-)  (intracellular)

243. MNXR23444_i, EC 1.14.99.40
   H(+) + NADH(2-) + FMNH2 + dioxygen ⇌ 5,6-dimethylbenzimidazole + D-erythrose 4-phosphate(2-) + unknown + NAD(+)  (intracellular)

244. MNXR24134_i
   selenophosphate + tRNA containing 5-methylaminomethyl-2-thiouridylate ⇌ tRNA containing 5-methylaminomethyl-2-selenouridine + unknown  (intracellular)
   Genes: MetaCyc_GHPK_1426_MONOMER

245. MNXR23934_i, EC 1.3.1.9
   H(+) + NADH(2-) + a trans-octadec-2-enoyl-[acp] ⇌ a stearoyl-[acp] + NAD(+)  (intracellular)

246. MNXR62107_i, EC 1.8.1.-
   H2O + NAD(+) + a primary alcohol ⇌ H(+) + NADH(2-) + alkyl hydroperoxide  (intracellular)
   Genes: MetaCyc_GHPK_14_MONOMER or MetaCyc_GHPK_2143_MONOMER

247. MNXR61450_i, EC 1.11.1.15
   [protein]-disulfide + H2O + a primary alcohol ⇌ alkyl hydroperoxide + 2 peptidyl-cysteine  (intracellular)
   Genes: MetaCyc_GHPK_1995_MONOMER

248. MNXR63926_i, EC 1.11.1.15
   thioredoxin + alkyl hydroperoxide ⇌ thioredoxin disulfide + H2O + a primary alcohol  (intracellular)
   Genes: MetaCyc_GHPK_1995_MONOMER

249. Glycerophosphodiester glycerophosphohydrolase (MNXR59196_i), EC 3.1.4.46
   H2O + glycerol 1-phosphodiester ⇌ H(+) + sn-glycerol 3-phosphate(2-) + a primary alcohol  (intracellular)
   Genes: MetaCyc_GHPK_1572_MONOMER

250. MNXR55516_i, EC 1.1.5.3, 1.1.99.5
   Ubiquinone-8 + sn-glycerol 3-phosphate(2-) ⇌ ubiquinol-8 + glycerone phosphate  (intracellular)
   Genes: MetaCyc_GHPK_229_MONOMER

251. MNXR49865_i, EC 1.1.5.3
   glycerone phosphate + an electron-transfer-related quinol ⇌ an electron-transfer-related quinone + sn-glycerol 3-phosphate(2-)  (intracellular)
   Genes: MetaCyc_GHPK_229_MONOMER

252. MNXR63856_i
   sn-glycerol 1-phosphate(2-) + a diacylglycerol prolipoprotein ⇌ a prolipoprotein + sn-glycerol 3-phosphate(2-)  (intracellular)
   Genes: MetaCyc_GHPK_2390_MONOMER

253. MNXR61799_i, EC 3.4.23.36
   a prolipoprotein + H2O ⇌ a cleaved lipoprotein signal peptide + lipoprotein  (intracellular)
   Genes: MetaCyc_GHPK_957_MONOMER

254. Phosphoenolpyruvate:glycerone phosphotransferase (MNXR1539_i), EC 2.7.1.121
   pyruvate + glycerone phosphate ⇌ glycerone + phosphoenolpyruvate  (intracellular)

255. MNXR6776_i, EC 4.1.1.31
   oxaloacetate + phosphate ⇌ bicarbonate + phosphoenolpyruvate  (intracellular)

256. R07641 (MNXR1067_i), EC 6.3.4.16, 6.3.5.5
   2 H(+) + carbamoyl phosphate(2-) + 2 ADP + phosphate ⇌ NH4(+) + 2 ATP + bicarbonate  (intracellular)
   Genes: MetaCyc_GHPK_966_MONOMER or MetaCyc_GHPK_1614_MONOMER or MetaCyc_GHPK_965_MONOMER or MetaCyc_GHPK_1615_MONOMER

257. MNXR20175_i, EC 6.3.4.14
   H(+) + a carboxylated-biotinylated [BCCP dimer] + ADP + phosphate ⇌ ATP + bicarbonate + a biotinylated [BCCP dimer]  (intracellular)
   Genes: MetaCyc_GHPK_1825_MONOMER

258. MNXR61852_i, EC 6.4.1.2
   H(+) + ADP + phosphate + malonyl-CoA ⇌ acetyl-CoA(4-) + ATP + bicarbonate  (intracellular)
   Genes: MetaCyc_GHPK_1945_MONOMER or MetaCyc_GHPK_1944_MONOMER

259. MNXR63875_i, EC 6.4.1.2
   a biotinylated [BCCP dimer] + malonyl-CoA ⇌ a carboxylated-biotinylated [BCCP dimer] + acetyl-CoA(4-)  (intracellular)
   Genes: MetaCyc_GHPK_1944_MONOMER

260. MNXR61853_i, EC 2.3.1.169
   CoA + a [methyl-Co(III) corrinoid Fe-S protein] + carbon monoxide ⇌ acetyl-CoA(4-) + a [Co(I) corrinoid Fe-S protein]  (intracellular)
   Genes: MetaCyc_GHPK_1368_MONOMER or MetaCyc_GHPK_1371_MONOMER or MetaCyc_GHPK_1372_MONOMER

261. MNXR20546_i, EC 2.1.1.258
   5-methyltetrahydrofolate(2-) + a [Co(I) corrinoid Fe-S protein] ⇌ (6S)-5,6,7,8-tetrahydrofolate + a [methyl-Co(III) corrinoid Fe-S protein]  (intracellular)

262. MNXR62026_i, EC 2.1.2.9
   (6S)-5,6,7,8-tetrahydrofolate + N-formylmethionyl-tRNA(fMet) ⇌ 10-formyltetrahydrofolate(2-) + L-methionyl-tRNA(fMet)  (intracellular)
   Genes: MetaCyc_GHPK_1521_MONOMER

263. R09093 (MNXR18591_i)
   (6R)-5,10-methylenetetrahydrofolate + H2O ⇌ formaldehyde + (6S)-5,6,7,8-tetrahydrofolate  (intracellular)

264. MNXR24757_i, EC 1.5.8.3
   H2O + an oxidized electron-transfer flavoprotein + sarcosine ⇌ a reduced electron-transfer flavoprotein + glycine + formaldehyde  (intracellular)

265. MNXR20180_i, EC 1.3.8.1
   crotonoyl-CoA(4-) + a reduced electron-transfer flavoprotein ⇌ an oxidized electron-transfer flavoprotein + butanoyl-CoA  (intracellular)

266. MNXR36760_i, EC 1.3.8.5
   an oxidized electron-transfer flavoprotein + 2-methylbutanoyl-CoA ⇌ a reduced electron-transfer flavoprotein + 2-methylbut-2-enoyl-CoA  (intracellular)

267. MNXR64201_i, EC 4.2.1.17
   H2O + 2-methylbut-2-enoyl-CoA ⇌ 2-methyl-3-hydroxybutyryl-CoA  (intracellular)

268. MNXR61443_i, EC 1.1.1.178
   H(+) + NADH(2-) + 2-methylacetoacetyl-CoA(4-) ⇌ 2-methyl-3-hydroxybutyryl-CoA + NAD(+)  (intracellular)
   Genes: MetaCyc_GHPK_1083_MONOMER

269. Dihydrolipoamide:NAD+ oxidoreductase (MNXR55548_i), EC 1.8.1.4
   H(+) + NADH(2-) + lipoamide ⇌ (R)-dihydrolipoamide + NAD(+)  (intracellular)
   Genes: MetaCyc_GHPK_687_MONOMER

270. MNXR22918_i, EC 1.8.1.4
   H(+) + NADH(2-) + an [apo BCAA dehydrogenase E2 protein] N6-lipoyl-L-lysine ⇌ an [apo BCAA dehydrogenase E2 protein] N6-dihydrolipoyl-L-lysine + NAD(+)  (intracellular)
   Genes: MetaCyc_GHPK_687_MONOMER

271. MNXR37192_i, EC 2.3.1.168
   2-methylbutanoyl-CoA + an [apo BCAA dehydrogenase E2 protein] N6-dihydrolipoyl-L-lysine ⇌ [lipoamide acyltransferase] N6-S-[2-methylbutanoyl]dihydrolipoyl-L-lysine + CoA  (intracellular)

272. MNXR20554_i, EC 1.2.4.4
   (S)-3-methyl-2-oxovalerate + an [apo BCAA dehydrogenase E2 protein] N6-lipoyl-L-lysine ⇌ [lipoamide acyltransferase] N6-S-[2-methylbutanoyl]dihydrolipoyl-L-lysine + CO(2)  (intracellular)

273. MNXR36837_i, EC 2.3.1.41
   CO(2) + a 3-oxoacyl-[acp] + holo-[acyl-carrier protein] ⇌ a 2,3,4-saturated fatty acyl-[acp] + a malonyl-[acp]  (intracellular)
   Genes: MetaCyc_GHPK_1080_MONOMER or MetaCyc_GHPK_1086_MONOMER or MetaCyc_GHPK_1564_MONOMER

274. MNXR64009_i, EC 2.3.1.41
   a cis-delta17-C36:1-[acp] + a malonyl-[acp] ⇌ a cis-delta19-3-oxo-C38:1-[acp] + CO(2) + holo-[acyl-carrier protein]  (intracellular)
   Genes: MetaCyc_GHPK_1080_MONOMER or MetaCyc_GHPK_1086_MONOMER or MetaCyc_GHPK_1564_MONOMER

275. MNXR64020_i, EC 2.3.1.41
   a cis-delta11-3-oxo-C30:1-[acp] + CO(2) + holo-[acyl-carrier protein] ⇌ a cis-delta9-C28:1-[acp] + a malonyl-[acp]  (intracellular)
   Genes: MetaCyc_GHPK_1080_MONOMER or MetaCyc_GHPK_1086_MONOMER or MetaCyc_GHPK_1564_MONOMER

276. MNXR64045_i, EC 2.3.1.41
   a cis-delta5-C24:1-[acp] + a malonyl-[acp] ⇌ a cis-delta7-3-oxo-C26:1-[acp] + CO(2) + holo-[acyl-carrier protein]  (intracellular)
   Genes: MetaCyc_GHPK_1080_MONOMER or MetaCyc_GHPK_1086_MONOMER or MetaCyc_GHPK_1564_MONOMER

277. MNXR37885_i, EC 2.3.1.41
   CO(2) + a 3-oxo-palmitoyl-[acp] + holo-[acyl-carrier protein] ⇌ a myristoyl-[acp] + a malonyl-[acp]  (intracellular)

278. MNXR64034_i, EC 2.3.1.41
   a cis-delta11-C30:1-[acp] + a malonyl-[acp] ⇌ a cis-delta13-3-oxo-C32:1-[acp] + CO(2) + holo-[acyl-carrier protein]  (intracellular)
   Genes: MetaCyc_GHPK_1080_MONOMER or MetaCyc_GHPK_1086_MONOMER or MetaCyc_GHPK_1564_MONOMER

279. MNXR64047_i, EC 2.3.1.41
   a cis-delta13-C32:1-[acp] + a malonyl-[acp] ⇌ a cis-delta15-3-oxo-C34:1-[acp] + CO(2) + holo-[acyl-carrier protein]  (intracellular)
   Genes: MetaCyc_GHPK_1080_MONOMER or MetaCyc_GHPK_1086_MONOMER or MetaCyc_GHPK_1564_MONOMER

280. MNXR64038_i, EC 2.3.1.41
   a cis-docos-3-enoyl-[acp] + a malonyl-[acp] ⇌ a cis-delta5-3-oxo-C24:1-[acp] + CO(2) + holo-[acyl-carrier protein]  (intracellular)
   Genes: MetaCyc_GHPK_1080_MONOMER or MetaCyc_GHPK_1086_MONOMER or MetaCyc_GHPK_1564_MONOMER

281. MNXR64080_i, EC 1.1.1.100
   H(+) + a cis-delta5-3-oxo-C24:1-[acp] + NADPH ⇌ a cis-delta5-3-hydroxyC24:1-[acp] + NADP(+)  (intracellular)
   Genes: MetaCyc_GHPK_1083_MONOMER

282. MNXR23864_i, EC 1.1.1.100
   H(+) + NADPH + a 3-oxo-hexanoyl-[acp] ⇌ an (R)-3-hydroxyhexanoyl-[acp] + NADP(+)  (intracellular)
   Genes: MetaCyc_GHPK_1083_MONOMER

283. MNXR23865_i, EC 4.2.1.59
   H2O + a trans hex-2-enoyl-[acp] ⇌ an (R)-3-hydroxyhexanoyl-[acp]  (intracellular)
   Genes: MetaCyc_GHPK_2275_MONOMER

284. MNXR63284_i, EC 1.1.1.36
   H(+) + NADPH + acetoacetyl-CoA ⇌ (R)-3-hydroxybutanoyl-CoA(4-) + NADP(+)  (intracellular)
   Genes: MetaCyc_GHPK_1083_MONOMER

285. MNXR20969_i, EC 1.1.1.100
   H(+) + a 3-oxo-cis-Δ9-hexadecenoyl-[acp] + NADPH ⇌ a 3R-hydroxy cis Δ9-hexadecenoyl-[acp] + NADP(+)  (intracellular)
   Genes: MetaCyc_GHPK_1083_MONOMER

286. MNXR20970_i, EC 4.2.1.59
   a 3R-hydroxy cis Δ9-hexadecenoyl-[acp] ⇌ a trans-Δ3-cis-Δ9-hexadecenoyl-[acp] + H2O  (intracellular)
   Genes: MetaCyc_GHPK_2275_MONOMER

287. MNXR62742_i, EC 1.1.1.100
   H(+) + NADPH + a 3-oxo-docosapentaenoyl [acp] ⇌ NADP(+) + 3R-hydroxy-docosapentaenoyl [acp]  (intracellular)
   Genes: MetaCyc_GHPK_1083_MONOMER

288. MNXR64056_i, EC 1.1.1.100
   H(+) + a cis,cis-delta7,25-3-oxo-C44:2-[acp] + NADPH ⇌ a cis,cis-delta7,25-3-hydroxyC44:2-[acp] + NADP(+)  (intracellular)
   Genes: MetaCyc_GHPK_1083_MONOMER

289. MNXR64017_i, EC 1.1.1.100
   H(+) + a cis,cis-delta15,33-3-oxo-C52:2-[acp] + NADPH ⇌ a cis,cis-delta15,33-3-hydroxy C52:2-[acp] + NADP(+)  (intracellular)
   Genes: MetaCyc_GHPK_1083_MONOMER

290. MNXR64024_i, EC 1.1.1.100
   H(+) + a cis,cis-delta5,23-3-oxo-C42:2-[acp] + NADPH ⇌ a cis,cis-delta5,23-3-hydroxyC42:2-[acp] + NADP(+)  (intracellular)
   Genes: MetaCyc_GHPK_1083_MONOMER

291. MNXR19616_i, EC 1.1.1.100
   H(+) + NADPH + a 3-oxoacyl-[acp] ⇌ NADP(+) + a (3R)-3-hydroxyacyl-[acyl-carrier protein]  (intracellular)
   Genes: MetaCyc_GHPK_1083_MONOMER

292. MNXR19611_i, EC 4.2.1.59
   H2O + a trans-2-enoyl-[acyl-carrier protein] ⇌ a (3R)-3-hydroxyacyl-[acyl-carrier protein]  (intracellular)
   Genes: MetaCyc_GHPK_2275_MONOMER

293. MNXR21510_i, EC 1.1.1.100
   H(+) + a 3-oxo-pimelyl-[acp] methyl ester + NADPH ⇌ a 3R-hydroxypimelyl-[acp] methyl ester + NADP(+)  (intracellular)

294. MNXR21511_i, EC 4.2.1.59
   a 3R-hydroxypimelyl-[acp] methyl ester ⇌ an enoylpimelyl-[acp] methyl ester + H2O  (intracellular)
   Genes: MetaCyc_GHPK_2275_MONOMER